SRR9219923.asm1 (Gibbons-Lab/2021_microbiome_course_data): Purine metabolism
Organism: an organism or community that the file does not name
12 reactions and 7 genes.
The model file names no subsystems; reactions are grouped by the subsystem or pathway that their identifiers have in BiGG, VMH, KEGG or MetaCyc, so a group may be only a fragment of its pathway.

1. DGTP:pyruvate 2-O-phosphotransferase, cytosol (AGPOP), EC 2.7.1.40
   DGDP + H+ + Phosphoenolpyruvate -> DGTP + Pyruvate  (cytosol)
   Genes: k141_73_7

2. ANTDR
   ATP + Reduced FMN -> DATP + FMN C17H19N4O9P + H2O  (cytosol)
   Genes: k141_143_15

3. AP3S
   ADP + ATP + 4 H+ -> P1,P3-Bis(5-adenosyl) triphosphate + Diphosphate  (cytosol)
   Genes: k141_294_1

4. TPHAP
   H2O + P1,P3-Bis(5-adenosyl) triphosphate -> ADP + AMP + 5 H+  (cytosol)

5. Deoxyguanosine kinase (DGNSK), EC 2.7.1.113, 2.7.1.145, 2.7.1.74
   ATP + Deoxyguanosine -> ADP + DGMP + H+  (cytosol)
   Genes: k141_145_14

6. GDPDPKE
   ATP + GTP + 6 H+ -> AMP + PppGpp  (cytosol)
   Genes: k141_295_63 or k141_77_10

7. GDTPR
   H2O + PppGpp -> 8 H+ + Phosphate + Guanosine 3',5'-bis(diphosphate)  (cytosol)
   Genes: k141_77_10

8. PPGPPDPE
   H2O + PppGpp -> GTP + 7 H+ + Diphosphate  (cytosol)
   Genes: k141_295_63

9. Ribosylpyrimidine nucleosidase (GNNUC), EC 3.2.2.1, 3.2.2.8
   Guanosine + H2O -> Guanine + D-Ribose  (cytosol)
   Genes: k141_28_1

10. R1PI
   2-Deoxy-D-ribose 1-phosphate + 2 H+ <-> 2-deoxy-alpha-D-ribose 1-phosphate  (cytosol)

11. RNTR2_2
   Reduced FMN + GTP -> DGTP + FMN C17H19N4O9P + H2O  (cytosol)
   Genes: k141_143_15

12. DATP:pyruvate O2-phosphotransferase Purine metabolism EC:2.7.1.40 (r0280)
   DADP + H+ + Phosphoenolpyruvate -> DATP + Pyruvate  (cytosol)
   Genes: k141_73_7

Genes: k141_73_7, k141_143_15, k141_294_1, k141_145_14, k141_295_63, k141_77_10, k141_28_1